Valine, leucine and isoleucine degradation in an organism or community that the file does not name
Subsystem of SRR9206479.asm1 (Gibbons-Lab/2021_microbiome_course_data), a genome-scale metabolic model of an organism or community that the file does not name. It holds 6 reactions and 3 genes.
The model file names no subsystems; reactions are grouped by the subsystem or pathway that their identifiers have in BiGG, VMH, KEGG or MetaCyc, so a group may be only a fragment of its pathway.

1. 2 Methylprop 2 enoyl CoA  2 Methylbut 2 enoyl CoA (ECOAH9ir), EC 4.2.1.17
   Trans-2-Methylbut-2-enoyl-CoA + H2O → (S)-3-Hydroxy-2-methylbutyryl-CoA  (cytosol)
   Rhea 31119, 31120; KEGG R04204; MetaNetX MNXR97894

2. 3 hydroxyacyl CoA dehydrogenase  2 Methylacetoacetyl CoA (HACD9), EC 1.1.1.178, 1.1.1.35
   (S)-3-Hydroxy-2-methylbutyryl-CoA + NAD+ ⇌ 2-Methyl-3-acetoacetyl-CoA + H+ + NADH  (cytosol)
   Genes: k141_47_57
   Rhea 13281, 13282; KEGG R04203; MetaNetX MNXR100550

3. 2-Methylacetyl-CoA thiolase (MACCOAT), EC 2.3.1.16, 2.3.1.9
   2-Methyl-3-acetoacetyl-CoA + CoA → Acetyl-CoA + Propanoyl-CoA  (cytosol)
   Rhea 30719, 30720; KEGG R00927; MetaNetX MNXR95195

4. 2-oxoisovalerate dehydrogenase (acylating; 4-methyl-2-oxopentaoate) (OIVD1r), EC 1.2.1.25
   4-Methyl-2-oxopentanoate + CoA + NAD+ ⇌ CO2 + Isovaleryl-CoA + NADH  (cytosol)
   Genes: k141_31_172 or k141_32_46
   Rhea 25177, 25178; KEGG R01651; MetaNetX MNXR102172

5. 2-oxoisovalerate dehydrogenase (acylating; 3-methyl-2-oxobutanoate) (OIVD2), EC 1.2.1.25
   3-Methyl-2-oxobutanoate + CoA + NAD+ → CO2 + Isobutyryl-CoA + NADH  (cytosol)
   Genes: k141_31_172 or k141_32_46
   Rhea 13997, 13998; KEGG R01210; MetaNetX MNXR102173

6. 2-oxoisovalerate dehydrogenase (acylating; 3-methyl-2-oxopentanoate) (OIVD3), EC 1.2.1.25
   (S)-3-Methyl-2-oxopentanoate + CoA + NAD+ → 2-Methylbutanoyl-CoA + CO2 + NADH  (cytosol)
   Genes: k141_31_172 or k141_32_46
   Rhea 30907, 30908; MetaNetX MNXR102174

Genes: k141_47_57, k141_31_172, k141_32_46